Rubisco shunt in Acidaminococcus fermentans DSM 20731
Subsystem of Generated by homology with MetaCyc database (JunGeng/Microbiota-D3), a genome-scale metabolic model of Acidaminococcus fermentans DSM 20731. It holds 7 reactions and 6 genes.

1. 2,3-bisphosphoglycerate-independent phosphoglycerate mutase;2,3-bisphosphoglycerate-dependent phosphoglycerate mutase;cofactor-independent phosphoglycerate mutase (3PGAREARR-RXN), EC 5.4.2.12
   2-phospho-D-glycerate ⇌ 3-phospho-D-glycerate  (system)
   Genes: gpmI [WP_012938306.1]

2. enolase;phosphoglycerate enolase;phosphopyruvate hydratase (2PGADEHYDRAT-RXN), EC 4.2.1.11
   2-phospho-D-glycerate ⇌ phosphoenolpyruvate + H2O  (system)
   Genes: eno [WP_012938307.1]

3. pyruvate kinase (PEPDEPHOS-RXN), EC 2.7.1.40
   ADP + phosphoenolpyruvate + H+ → ATP + pyruvate  (system)
   Genes: pyk [WP_012937946.1]

4. transketolase;D-fructose 6-phosphate:D-glyceraldehyde-3-phosphate glycolaldehydetransferase (2TRANSKETO-RXN), EC 2.2.1.1
   D-erythrose 4-phosphate + D-xylulose 5-phosphate ⇌ beta-D-fructofuranose 6-phosphate + D-glyceraldehyde 3-phosphate  (system)
   Genes: tkt [WP_012937854.1]

5. transketolase;sedoheptulose-7-phosphate:D-glyceraldehyde-3-phosphate glycoaldehyde transferase (1TRANSKETO-RXN), EC 2.2.1.1
   Sedoheptulose7-phosphate + D-glyceraldehyde 3-phosphate ⇌ ribose-5-phosphate + D-xylulose 5-phosphate  (system)
   Genes: tkt [WP_012937854.1]

6. ribose-5-phosphate isomerase;ribose-5-phosphate isomerase A;ribose 5-phosphate isomerase (RIB5PISOM-RXN), EC 5.3.1.6
   ribose-5-phosphate ⇌ D-ribulose 5-phosphate  (system)
   Genes: rpiB [WP_012937817.1]

7. ribulose-phosphate 3-epimerase;ribulose phosphate 3-epimerase;pentose-5-phosphate 3-epimerase (RIBULP3EPIM-RXN), EC 5.1.3.1
   D-ribulose 5-phosphate ⇌ D-xylulose 5-phosphate  (system)
   Genes: rpe [WP_012937714.1]

Genes: gpmI, tkt, eno, rpe, rpiB, pyk